AGORA2 Erysipelotrichaceae bacterium 21 3, a genome-scale metabolic model of Erysipelotrichaceae bacterium 21 3: subsystems with one or two reactions

Methane metabolism
- D-arabino-6-Phospho-hex-3-ulose <-> D-Fructose 6-phosphate in the cytosol. 6-phospho-3-hexuloisomerase (EC 5.3.1.27), encoded by HMPREF0982_RS15190 or HMPREF0982_RS10810.

Phosphonate and phosphinate metabolism
- (2-Aminoethyl)phosphonate + Pyruvate -> L-alanine + Phosphonoacetaldehyde in the cytosol. 2 aminoethylphosphonate pyruvate transaminase (EC 2.6.1.37), encoded by HMPREF0982_RS07835.

Ascorbate and aldarate metabolism
- L-ascorbate-6-phosphate + H2O -> 3-keto-L-gulonate-6-phosphate + H+ in the cytosol. L-ascorbate 6-phosphate lactonase (EC 3.1.1.-), encoded by HMPREF0982_RS17045.

Biotin metabolism
- Holocarboxylase (biotin covalent bound to Lys residue of apoC) + ATP + Bicarbonate -> ADP + Carboxybiotin-carboxyl-carrier protein + H+ + phosphate in the cytosol. biotin-carboxyl-carrier-protein:carbon-dioxide ligase (ADP-forming), encoded by HMPREF0982_RS18470 and HMPREF0982_RS18475 and HMPREF0982_RS06395 and unknown gene.

Benzoate degradation
- 2-Carboxy-2,5-dihydro-5-oxofuran-2-acetate + H+ -> 5-Oxo-4,5-dihydrofuran-2-acetate + CO2 in the cytosol. 4-carboxymuconolactone decarboxylase (EC 4.1.1.44), encoded by HMPREF0982_RS10735.

Drug metabolism
- Gemcitabine + H2O + H+ -> 2,2-Difluorodeoxyuridine + Ammonium in the cytosol. Cytidine Deaminase (Gemcitabine), encoded by 457422.3.1769.peg.

Nucleotide sugar metabolism
- dTTP + D-Glucose 1-phosphate + H+ -> dTDP-glucose(2-) + Diphosphate in the cytosol. Glucose-1-Phosphate Thymidylyltransferase (EC 2.7.7.24), encoded by HMPREF0982_RS09120.
- dTDP-glucose(2-) -> dTDP-4-dehydro-6-deoxy-alpha-D-glucose(2-) + H2O in the cytosol. DTDPglucose 4, 6-Dehydratase (EC 4.2.1.46), encoded by HMPREF0982_RS06040 or HMPREF0982_RS09125.

tRNA Charging
- L-Glutamyl-tRNA(Glu) + H+ + NADPH -> L-Glutamate 1-semialdehyde + NADP+ + tRNA (Glu) in the cytosol. glutamyl-tRNA reductase (EC 1.2.1.70), encoded by HMPREF0982_RS01320.
- ATP + L-glutamate + tRNA (Glu) -> AMP + L-Glutamyl-tRNA(Glu) + Diphosphate in the cytosol. Glutamyl-tRNA synthetase (EC 6.1.1.17), encoded by HMPREF0982_RS19295.

Miscellaneous
- CO2 + H2O <-> H+ + Bicarbonate in the cytosol. Carboxylic Acid Dissociation (EC 4.2.1.1), encoded by HMPREF0982_RS20500.

Biosynthesis of siderophore group nonribosomal peptides
- H2O + Isochorismate -> 2,3-Dihydro-2,3-dihydroxybenzoate + Pyruvate in the cytosol. isochorismatase (EC 3.3.2.1), encoded by HMPREF0982_RS14935 or HMPREF0982_RS03680.

Aminophosphonate metabolism
- H2O + Phosphonoacetaldehyde -> Acetaldehyde + phosphate in the cytosol. phosphonoacetaldehyde hydrolase (EC 3.11.1.1), encoded by HMPREF0982_RS07830.

Oxidative phosphorylation
- H2O + Diphosphate -> H+ + 2 phosphate in the cytosol. Inorganic Diphosphatase (EC 3.6.1.1), encoded by HMPREF0982_RS11535 or HMPREF0982_RS04875.

Naphthalene degradation
- Naphthyl-2-methyl-succinic acid + Succinyl-CoA <-> Naphthyl-2-methyl-succinyl-CoA + Succinate in the cytosol. Acetyl-CoA:acetoacetyl-CoA transferase, alpha subunit (EC 2.8.3.8) (EC 2.8.3.-), encoded by (HMPREF0982_RS09865 or HMPREF0982_RS20135) and unknown gene.

ROS detoxification
- 2 H+ + 2 superoxide -> Hydrogen peroxide + O2 in the cytosol. Superoxide Dismutase (EC 1.15.1.1), encoded by HMPREF0982_RS08230.
- Hydrogen peroxide + Reduced thioredoxin -> 2 H2O + Oxidized thioredoxin in the cytosol. hydrogen peroxide reductase (thioredoxin) (EC 1.11.1.7), encoded by HMPREF0982_RS04365 or HMPREF0982_RS05515 or HMPREF0982_RS10710 or HMPREF0982_RS05000.

Lipopolysaccharide biosynthesis
- dTDP-4-dehydro-6-deoxy-L-mannose(2-) + H+ + NADPH <-> dTDP-L-rhamnose + NADP+ in the cytosol. dTDP-4-dehydrorhamnose reductase, reversible (EC 1.1.1.133), encoded by HMPREF0982_RS15115.

Others
- H2O + Peptide-L-methionine + Oxidized thioredoxin <-> Peptide-L-methionine (R)-S-oxide + Reduced thioredoxin in the cytosol. Peptide-methionine thioredoxin-disulfide S-oxidoreductase, encoded by HMPREF0982_RS10570.

Sulfur metabolism
- H+ + NADPH + Oxidized thioredoxin <-> NADP+ + Reduced thioredoxin in the cytosol. Thioredoxin reductase (EC 1.8.1.9), encoded by HMPREF0982_RS16515 or HMPREF0982_RS07765 or HMPREF0982_RS10715.

Unassigned
- ATP + D-glycerate -> 3-Phospho-D-glycerate + ADP + H+ in the cytosol. ATP:(R)-Glycerate 3-Phosphotransferase Ec:2.7.1.31, encoded by HMPREF0982_RS10600 or HMPREF0982_RS05820.